Staphylococcus_aureus_subsp._aureus_N315_SEED_model (yw595/SEED): Reactions with no subsystem (part 4 of 4)
Organism: Staphylococcus aureus subsp. aureus N315
634 reactions and 446 genes.

470. (S)-Hydroxydecanoyl-CoA:NAD+ oxidoreductase, EC 1.1.1.35
   NAD + (S)-Hydroxydecanoyl-CoA <-> NADH + H+ + 3-Oxodecanoyl-CoA  (cytosol)
   Genes: (peg.2223) or (peg.229)

471. FACOAL170(anteiso), EC 6.2.1.3
   ATP + CoA + H+ + fa12 -> PPi + AMP + fa12coa  (cytosol)
   Genes: (peg.231) or (peg.547)

472. Maltotriose transport via ABC system, EC 3.6.3.18
   H2O [cytosol] + ATP [cytosol] + Amylotriose [extracellular] -> ADP [cytosol] + Phosphate [cytosol] + H+ [cytosol] + Amylotriose [cytosol]
   Genes: peg.211 and peg.212 and peg.213 and peg.214

473. GTP 7,8-8,9-dihydrolase, EC 3.5.4.16
   H2O + GTP -> Formate + H+ + 7,8-Dihydroneopterin 3'-triphosphate  (cytosol)
   Genes: peg.538

474. 2-Amino-4-hydroxy-6-(erythro-1,2,3-trihydroxypropyl), EC 3.1.3.1
   3 H2O + 7,8-Dihydroneopterin 3'-triphosphate -> 3 Phosphate + 3 H+ + Dihydroneopterin  (cytosol)
   Genes: peg.2507

475. Phosphoenolpyruvate:UDP-N-acetyl-D-glucosamine, EC 2.5.1.7
   UDP-N-acetylglucosamine + Phosphoenolpyruvate <-> Phosphate + H+ + UDP-N-acetylglucosamine enolpyruvate  (cytosol)
   Genes: peg.1969

476. UDP-N-acetylmuramate:NADP+ oxidoreductase, EC 1.1.1.158, 1.3.1.98
   NADPH + H+ + UDP-N-acetylglucosamine enolpyruvate -> NADP + UDP-MurNAc  (cytosol)
   Genes: peg.709

477. dihydoorotic acid dehydrogenase (quinone8), EC 1.3.3.1, 1.3.5.2
   S-Dihydroorotate + Ubiquinone-8 -> Orotate + Ubiquinol-8  (cytosol)
   Genes: peg.2462

478. D-arabino-3-Hexulose 6-phosphate formaldehyde-lyase, EC 4.1.2.-
   Formaldehyde + D-Ribulose5-phosphate <-> D-arabino-6-Phospho-hex-3-ulose  (cytosol)
   Genes: peg.542

479. rxn03644, EC 5.-.-.-
   D-arabino-6-Phospho-hex-3-ulose <-> D-fructose-6-phosphate  (cytosol)
   Genes: peg.543

480. anteisopentadecanoyl-lipoteichoic acid synthesis (n=24), linked, glucose substituted, EC 2.4.1.52
   24 UDP-glucose + Anteisopentadecanoyllipoteichoic acid (n=24), linked, unsubstituted <-> 24 UDP + Anteisopentadecanoyllipoteichoic acid (n=24), linked, glucose substituted  (cytosol)
   Genes: peg.537

481. FE3t4
   fe3 [extracellular] -> fe3 [cytosol]
   Genes: peg.2658 and peg.338

482. L-methionine S-oxide transport via ABC system
   H2O [cytosol] + ATP [cytosol] + L-Methionine S-oxide [extracellular] -> ADP [cytosol] + Phosphate [cytosol] + H+ [cytosol] + L-Methionine S-oxide [cytosol]
   Genes: peg.2328

483. succinate dehyrdogenase
   FADH2 + Ubiquinone-8 -> FAD + Ubiquinol-8  (cytosol)
   Genes: peg.1026 and peg.1027 and peg.1028

484. dCMP aminohydrolase, EC 3.5.4.12
   H2O + H+ + dCMP -> NH3 + dUMP  (cytosol)
   Genes: peg.1464

485. 5'-nucleotidase (dUMP), EC 3.1.3.5
   H2O + dUMP -> Phosphate + H+ + Deoxyuridine  (cytosol)
   Genes: (peg.1053) or (peg.23) or (peg.806)

486. rxn11684, EC 2.5.1.-
   Dehydrosqualene -> 2 Farnesyldiphosphate  (cytosol)
   Genes: peg.2435

487. Heme O synthase, EC 2.5.1.-
   H2O + Heme + Farnesyldiphosphate <-> PPi + hemeO  (cytosol)
   Genes: peg.996

488. trans,trans-Farnesyl-diphosphate:isopentenyl-diphosphate, EC 2.5.1.29
   Isopentenyldiphosphate + Farnesyldiphosphate -> PPi + Geranylgeranyl diphosphate  (cytosol)
   Genes: peg.1346

489. GGTT, EC 2.5.1.81
   Isopentenyldiphosphate + Geranylgeranyl diphosphate -> PPi + pendp  (cytosol)
   Genes: peg.1346

490. PPTT, EC 2.5.1.33
   Isopentenyldiphosphate + pendp -> PPi + all-trans-Hexaprenyl diphosphate  (cytosol)
   Genes: peg.1346

491. trans-hexaprenyltranstransferase, EC 2.5.1.30
   Isopentenyldiphosphate + all-trans-Hexaprenyl diphosphate -> PPi + all-trans-Heptaprenyl diphosphate  (cytosol)
   Genes: peg.1346

492. rxn12008, EC 2.5.1.-
   Isopentenyldiphosphate + all-trans-Heptaprenyl diphosphate -> PPi + Farnesylfarnesylgeraniol  (cytosol)
   Genes: INITIALGAPFILLING

493. 1,4-dihydroxy-2-naphthoate octaprenyltransferase, EC 2.5.1.74
   H+ + 1-4-Dihydroxy-2-naphthoate + Farnesylfarnesylgeraniol -> CO2 + PPi + 2-Demethylmenaquinol 8  (cytosol)
   Genes: peg.922

494. Lysophospholipase L1 (2-acylglycerophosphoethanolamine, n-C18:0) (periplasm), EC 3.1.1.5
   H2O + H+ + L-2-Lysophosphatidylethanolamine -> Glycerophosphoethanolamine + ocdca  (cytosol)
   Genes: (peg.1180) or (peg.1635)

495. (S)-Hydroxyhexanoyl-CoA hydro-lyase, EC 4.2.1.17
   (S)-Hydroxyhexanoyl-CoA <-> H2O + (2E)-Hexenoyl-CoA  (cytosol)
   Genes: peg.229

496. acyl-CoA dehydrogenase (hexanoyl-CoA), EC 1.3.99.3
   NADH + H+ + (2E)-Hexenoyl-CoA -> NAD + Hexanoyl-CoA  (cytosol)
   Genes: (peg.173) or (peg.2160)

497. Propanoate:CoA ligase (ADP-forming), EC 6.2.1.13
   ATP + CoA + Propionate <-> ADP + Phosphate + Propionyl-CoA  (cytosol)
   Genes: peg.1605

498. Xanthine ion-coupled transport, EC 2.A.40.-.-
   H+ [extracellular] + XAN [extracellular] <-> H+ [cytosol] + XAN [cytosol]
   Genes: peg.384

499. Nickel-ABC transport, EC 3.6.3.24, 7.2.2.i
   H2O [cytosol] + ATP [cytosol] + Ni2+ [extracellular] -> ADP [cytosol] + Phosphate [cytosol] + H+ [cytosol] + Ni2+ [cytosol]
   Genes: peg.2577

500. Dipeptide transport via ABC system (gly-asp), EC 3.6.3.23
   H2O [cytosol] + ATP [cytosol] + gly-asp-L [extracellular] -> ADP [cytosol] + Phosphate [cytosol] + H+ [cytosol] + gly-asp-L [cytosol]
   Genes: (peg.205) or (peg.234) or (peg.869 and peg.870 and peg.871 and peg.872 and peg.873 and peg.874 and peg.875 and peg.876 and peg.877 and peg.878)

501. Ferrichrome ABC transport
   H2O [cytosol] + ATP [cytosol] + Ferrichrome [extracellular] -> ADP [cytosol] + Phosphate [cytosol] + H+ [cytosol] + Ferrichrome [cytosol]
   Genes: (peg.2050 and peg.2051 and peg.2052) or (peg.2159 and peg.619 and peg.620) or (peg.704 and peg.705 and peg.706 and peg.707) or (peg.919)

502. ATP pyrophosphate-lyase (cyclizing), EC 4.6.1.1
   ATP -> PPi + cAMP  (cytosol)
   Genes: peg.886

503. Fucose 1-phosphate transport via phosphate antiport
   2 Phosphate [cytosol] + L-Fucose 1-phosphate [extracellular] <-> 2 Phosphate [extracellular] + L-Fucose 1-phosphate [cytosol]
   Genes: peg.219

504. ATP:GTP 3'-pyrophosphotransferase, EC 2.7.6.5
   ATP + GTP <-> AMP + Guanosine 5'-triphosphate,3'-diphosphate  (cytosol)
   Genes: (peg.1509) or (peg.888)

505. L-lactate reversible transport via proton symport
   H+ [extracellular] + L-Lactate [extracellular] <-> H+ [cytosol] + L-Lactate [cytosol]
   Genes: (peg.108) or (peg.2241)

506. Undecaprenyl-diphospho-N-acetylmuramoyl-(N-acetylglucosamine)-, EC 6.3.1.2
   ATP + NH3 + Undecaprenyl-diphospho-N-acetylmuramoyl-(N-acetylglucosamine)-L-alanyl-D-glutamyl-L-lysyl-D-alanyl-D-alanine -> ADP + Phosphate + H+ + Undecaprenyl-diphospho-N-acetylmuramoyl-(N-acetylglucosamine)-L-alanyl-D-glutaminyl-L-lysyl-D-alanyl-D-alanine  (cytosol)
   Genes: peg.1187

507. Dipeptide transport via ABC system (ala-gly), EC 3.6.3.23, 3.A.1.5.-
   H2O [cytosol] + ATP [cytosol] + L-alanylglycine [extracellular] -> ADP [cytosol] + Phosphate [cytosol] + H+ [cytosol] + L-alanylglycine [cytosol]
   Genes: (peg.205) or (peg.234) or (peg.869 and peg.870 and peg.871 and peg.872 and peg.873 and peg.874 and peg.875 and peg.876 and peg.877 and peg.878)

508. (S)-Hydroxydecanoyl-CoA hydro-lyase, EC 4.2.1.17
   (S)-Hydroxydecanoyl-CoA <-> H2O + (2E)-Decenoyl-CoA  (cytosol)
   Genes: peg.229

509. acyl-CoA dehydrogenase (decanoyl-CoA), EC 1.3.99.3
   NADH + H+ + (2E)-Decenoyl-CoA -> NAD + Decanoyl-CoA  (cytosol)
   Genes: (peg.173) or (peg.2160)

510. O-Phospho-4-hydroxy-L-threonine phospho-lyase (adding water), EC 4.2.3.1
   H2O + 4-(Phosphonooxy)-threonine -> Phosphate + H+ + 4-Hydroxy-L-threonine  (cytosol)
   Genes: peg.1205

511. 4-Guanidinobutanamide amidohydrolase, EC 3.5.1.4
   H2O + 4-Guanidinobutanamide -> NH3 + 4-Guanidinobutanoate  (cytosol)
   Genes: peg.1904

512. Cob(1)alamin transport via ABC system, EC 3.6.3.33
   H2O [cytosol] + ATP [cytosol] + Cbl [extracellular] -> ADP [cytosol] + Phosphate [cytosol] + H+ [cytosol] + Cbl [cytosol]
   Genes: peg.581

513. 2-phenylacetamide amidohydrolase, EC 3.5.1.4
   H2O + H+ + 2-Phenylacetamide <-> NH3 + PACT  (cytosol)
   Genes: peg.1904

514. cytochrome oxidase bo3 (ubiquinol-8: 2.5 protons)
   0.5 O2 [cytosol] + 2.5 H+ [cytosol] + Ubiquinol-8 [cytosol] -> H2O [cytosol] + 2.5 H+ [extracellular] + Ubiquinone-8 [cytosol]
   Genes: (peg.1026) or (peg.655 and peg.656 and peg.938 and peg.939 and peg.940 and peg.941) or (peg.966 and peg.967)

515. Carnitine-ABC transport
   H2O [cytosol] + ATP [cytosol] + Carnitine [extracellular] -> ADP [cytosol] + Phosphate [cytosol] + H+ [cytosol] + Carnitine [cytosol]
   Genes: peg.2319 and peg.2320 and peg.2321 and peg.2322

516. nitrate transport in via proton symport
   H+ [extracellular] + Nitrate [extracellular] <-> H+ [cytosol] + Nitrate [cytosol]
   Genes: peg.2261

517. nitric oxide, NADPH2:oxygen oxidoreductase, EC 1.14.12.17
   NADPH + 2 O2 + 2 NO <-> NADP + H+ + 2 Nitrate  (cytosol)
   Genes: peg.237

518. nitric oxide, NAD(P)H2:oxygen oxidoreductase, EC 1.14.12.17
   NADH + 2 O2 + 2 NO <-> NAD + H+ + 2 Nitrate  (cytosol)
   Genes: peg.237

519. Dipeptide transport via ABC system (gly-met), EC 3.6.3.23, 3.A.1.5.-
   H2O [cytosol] + ATP [cytosol] + Gly-Met [extracellular] -> ADP [cytosol] + Phosphate [cytosol] + H+ [cytosol] + Gly-Met [cytosol]
   Genes: (peg.205) or (peg.234) or (peg.869 and peg.870 and peg.871 and peg.872 and peg.873 and peg.874 and peg.875 and peg.876 and peg.877 and peg.878)

520. mRNA synthesis
   0.7706 ATP + 0.9496 GTP + 0.5853 CTP + 0.6331 UTP <-> 2.9386 PPi + mRNA  (cytosol)
   Genes: peg.1111 and peg.1118 and peg.1144 and peg.1333 and peg.1436 and peg.1496 and peg.1724 and peg.18 and peg.19 and peg.2099 and peg.2592 and peg.514 and peg.515

521. UDP-N-acetyl-D-glucosamine 4-epimerase, EC 5.1.3.7
   UDP-N-acetylglucosamine <-> UDP-N-acetyl-D-galactosamine  (cytosol)
   Genes: peg.126

522. (S)-Hydroxyhexanoyl-CoA:NAD+ oxidoreductase, EC 1.1.1.35
   NAD + (S)-Hydroxyhexanoyl-CoA <-> NADH + H+ + 3-Oxohexanoyl-CoA  (cytosol)
   Genes: (peg.2223) or (peg.229)

523. UTP:cytidine 5'-phosphotransferase, EC 2.7.1.48
   UTP + Cytidine <-> UDP + CMP  (cytosol)
   Genes: peg.1486

524. anteisopentadecanoyl-UDP-glucosyltransferase (monoglucosyl)
   UDP-glucose + 1,2-Dianteisopentadecanoyl-sn-glycerol <-> UDP + Monoglucosyl-1,2 dianteisopentadecanoylglycerol  (cytosol)
   Genes: peg.899

525. anteisopentadecanoyl-UDP-glucosyltransferase (diglucosyl)
   UDP-glucose + Monoglucosyl-1,2 dianteisopentadecanoylglycerol <-> UDP + Diglucosyl-1,2 dianteisopentadecanoylglycerol  (cytosol)
   Genes: peg.899

526. Dipeptide transport via ABC system (ala-his), EC 3.6.3.23, 3.A.1.5.-
   H2O [cytosol] + ATP [cytosol] + Ala-His [extracellular] -> ADP [cytosol] + Phosphate [cytosol] + H+ [cytosol] + Ala-His [cytosol]
   Genes: (peg.205) or (peg.234) or (peg.869 and peg.870 and peg.871 and peg.872 and peg.873 and peg.874 and peg.875 and peg.876 and peg.877 and peg.878)

527. Cysteine uptake, EC 3.6.3.21
   H2O [cytosol] + ATP [cytosol] + L-Cysteine [extracellular] -> ADP [cytosol] + Phosphate [cytosol] + H+ [cytosol] + L-Cysteine [cytosol]
   Genes: peg.2287

528. arginine/ornithine antiporter
   L-Arginine [extracellular] + Ornithine [cytosol] <-> L-Arginine [cytosol] + Ornithine [extracellular]
   Genes: (peg.1049) or (peg.2513)

529. L-Arginine,NADPH:oxygen oxidoreductase (nitric-oxide-forming), EC 1.14.13.39
   NADPH + O2 + L-Arginine -> H2O + NADP + N-(omega)-Hydroxyarginine  (cytosol)
   Genes: peg.1783

530. N-(omega)-Hydroxyarginine,NADPH:oxygen oxidoreductase, EC 1.14.13.39
   NADPH + O2 + 2 N-(omega)-Hydroxyarginine <-> NADP + 3 H+ + 2 Citrulline + 2 NO  (cytosol)
   Genes: peg.1783

531. anteisopentadecanoyl-lipoteichoic acid synthesis (n=24), linked, N-acetylglucosamine substituted, EC 2.7.8.-
   24 UDP-N-acetylglucosamine + Anteisopentadecanoyllipoteichoic acid (n=24), linked, unsubstituted <-> 24 UDP + Anteisopentadecanoyllipoteichoic acid (n=24), linked, N-acetyl-D-glucosamine  (cytosol)
   Genes: peg.718

532. stearoyl-UDP-glucosyltransferase (monoglucosyl)
   UDP-glucose + 1,2-Diacyl-sn-glycerol dioctadecanoyl <-> UDP + Monoglucosyl-1,2 distearoylglycerol  (cytosol)
   Genes: peg.899

533. stearoyl-UDP-glucosyltransferase (diglucosyl)
   UDP-glucose + Monoglucosyl-1,2 distearoylglycerol <-> UDP + Diglucosyl-1,2 distearoylglycerol  (cytosol)
   Genes: peg.899

534. stearoyl-lipoteichoic acid synthesis (n=24), linked, unsubstituted, EC 2.7.8.12
   24 CDPglycerol + Diglucosyl-1,2 distearoylglycerol <-> 24 CMP + Stearoyllipoteichoic acid (n=24), linked, unsubstituted  (cytosol)
   Genes: INITIALGAPFILLING

535. stearoyl-lipoteichoic acid synthesis (n=24), unlinked, D-alanine substituted
   24 ATP + 24 D-Alanine + Stearoyllipoteichoic acid (n=24), linked, unsubstituted -> 24 PPi + 24 AMP + Stearoyllipoteichoic acid (n=24), linked, D-alanine substituted  (cytosol)
   Genes: peg.818

536. stearoyl-lipoteichoic acid synthesis (n=24), linked, glucose substituted, EC 2.4.1.52
   24 UDP-glucose + Stearoyllipoteichoic acid (n=24), linked, unsubstituted <-> 24 UDP + Stearoyllipoteichoic acid (n=24), linked, glucose substituted  (cytosol)
   Genes: peg.537

537. stearoyl-lipoteichoic acid synthesis (n=24), linked, N-acetylglucosamine substituted, EC 2.7.8.-
   24 UDP-N-acetylglucosamine + Stearoyllipoteichoic acid (n=24), linked, unsubstituted <-> 24 UDP + Stearoyllipoteichoic acid (n=24), linked, N-acetyl-D-glucosamine  (cytosol)
   Genes: peg.718

538. (S)-3-Hydroxyhexadecanoyl-CoA hydro-lyase, EC 4.2.1.17
   (S)-3-Hydroxyhexadecanoyl-CoA <-> H2O + (2E)-Hexadecenoyl-CoA  (cytosol)
   Genes: peg.229

539. acyl-CoA dehydrogenase (hexadecanoyl-CoA), EC 1.3.99.3
   NADH + H+ + (2E)-Hexadecenoyl-CoA -> NAD + Palmitoyl-CoA  (cytosol)
   Genes: (peg.173) or (peg.2160)

540. Gly-Leu ABC transporters, EC 3.A.1.5.-
   H2O [cytosol] + ATP [cytosol] + Gly-Leu [extracellular] -> ADP [cytosol] + Phosphate [cytosol] + Gly-Leu [cytosol]
   Genes: (peg.205) or (peg.234) or (peg.869 and peg.870 and peg.871 and peg.872 and peg.873 and peg.874 and peg.875 and peg.876 and peg.877 and peg.878)

541. salicylate,NADH:oxygen oxidoreductase, EC 1.14.13.1
   NADH + O2 + 2 H+ + 3-Methylsalicylate -> H2O + NAD + CO2 + 3-Methylcatechol  (cytosol)
   Genes: peg.2181

542. Acylamide aminohydrolase, EC 3.5.1.4
   H2O + Benzamide -> NH3 + Benzoate  (cytosol)
   Genes: peg.1904

543. ATP:cytidine 5'-phosphotransferase, EC 2.7.1.48
   ATP + Cytidine <-> ADP + CMP  (cytosol)
   Genes: peg.1486

544. cobalt transport in/out via permease (no H+)
   Co2+ [extracellular] -> Co2+ [cytosol]
   Genes: (peg.2222) or (peg.2251)

545. salicylate,NADH:oxygen oxidoreductase (1-hydroxylating,, EC 1.14.13.1
   NADH + O2 + 2 H+ + SALC -> H2O + NAD + CO2 + Catechol  (cytosol)
   Genes: peg.2181

546. Heme-ABC transport
   H2O [cytosol] + ATP [cytosol] + Heme [extracellular] -> ADP [cytosol] + Phosphate [cytosol] + Heme [cytosol] + H+ [cytosol]
   Genes: (peg.2050 and peg.2051 and peg.2052) or (peg.919)

547. Dipeptide transport via ABC system (ala-asp), EC 3.6.3.23, 3.A.1.5.-
   H2O [cytosol] + ATP [cytosol] + ala-L-asp-L [extracellular] -> ADP [cytosol] + Phosphate [cytosol] + H+ [cytosol] + ala-L-asp-L [cytosol]
   Genes: (peg.205) or (peg.234) or (peg.869 and peg.870 and peg.871 and peg.872 and peg.873 and peg.874 and peg.875 and peg.876 and peg.877 and peg.878)

548. Acetamide amidohydrolase, EC 3.5.1.4
   H2O + Acetamide -> NH3 + Acetate  (cytosol)
   Genes: peg.1904

549. isohexadecanoyl-lipoteichoic acid synthesis (n=24), linked, N-acetylglucosamine substituted, EC 2.7.8.-
   24 UDP-N-acetylglucosamine + Isohexadecanoyllipoteichoic acid (n=24), linked, unsubstituted <-> 24 UDP + Isohexadecanoyllipoteichoic acid (n=24), linked, N-acetyl-D-glucosamine  (cytosol)
   Genes: peg.718

550. dihydrolipoylprotein:NAD+ oxidoreductase, EC 1.8.1.4
   NAD + Dihydrolipolprotein <-> NADH + H+ + Lipoylprotein  (cytosol)
   Genes: (peg.1410 and peg.1411 and peg.320) or (peg.1410 and peg.1411 and peg.780) or (peg.320) or (peg.780)

551. FMNH2:NAD+ oxidoreductase, EC 1.5.1.29
   NADH + FMN + H+ -> NAD + FMNH2  (cytosol)
   Genes: peg.335

552. FACOAL160(ISO), EC 6.2.1.3
   ATP + CoA + H+ + fa6 -> PPi + AMP + fa6coa  (cytosol)
   Genes: (peg.231) or (peg.547)

553. maltohexaose transport via ABC system
   H2O [cytosol] + ATP [cytosol] + Maltohexaose [extracellular] -> ADP [cytosol] + Phosphate [cytosol] + H+ [cytosol] + Maltohexaose [cytosol]
   Genes: peg.211 and peg.212 and peg.213 and peg.214

554. D-alanine transport in via proton symport, EC 2.A.3.1.-
   H+ [extracellular] + D-Alanine [extracellular] <-> H+ [cytosol] + D-Alanine [cytosol]
   Genes: (peg.1569) or (peg.2311 and peg.2312)

555. isopentadecanoyl-lipoteichoic acid synthesis (n=24), unlinked, D-alanine substituted
   24 ATP + 24 D-Alanine + Isopentadecanoyllipoteichoic acid (n=24), linked, unsubstituted -> 24 PPi + 24 AMP + Isopentadecanoyllipoteichoic acid (n=24), linked, D-alanine substituted  (cytosol)
   Genes: peg.818

556. palmitoyl-lipoteichoic acid synthesis (n=24), unlinked, D-alanine substituted
   24 ATP + 24 D-Alanine + Palmitoyllipoteichoic acid (n=24), linked, unsubstituted -> 24 PPi + 24 AMP + Palmitoyllipoteichoic acid (n=24), linked, D-alanine substituted  (cytosol)
   Genes: peg.818

557. isohexadecanoyl-lipoteichoic acid synthesis (n=24), unlinked, D-alanine substituted
   24 ATP + 24 D-Alanine + Isohexadecanoyllipoteichoic acid (n=24), linked, unsubstituted -> 24 PPi + 24 AMP + Isohexadecanoyllipoteichoic acid (n=24), linked, D-alanine substituted  (cytosol)
   Genes: peg.818

558. anteisoheptadecanoyl-lipoteichoic acid synthesis (n=24), unlinked, D-alanine substituted
   24 ATP + 24 D-Alanine + Anteisoheptadecanoyllipoteichoic acid (n=24), linked, unsubstituted -> 24 PPi + 24 AMP + Anteisoheptadecanoyllipoteichoic acid (n=24), linked, D-alanine substituted  (cytosol)
   Genes: peg.818

559. myristoyl-lipoteichoic acid synthesis (n=24), unlinked, D-alanine substituted
   24 ATP + 24 D-Alanine + Myristoyllipoteichoic acid (n=24), linked, unsubstituted -> 24 PPi + 24 AMP + 2 H+ + Myristoyllipoteichoic acid (n=24), linked, D-alanine substituted  (cytosol)
   Genes: peg.818

560. isotetradecanoyl-lipoteichoic acid synthesis (n=24), unlinked, D-alanine substituted
   24 ATP + 24 D-Alanine + Isotetradecanoyllipoteichoic acid (n=24), linked, unsubstituted -> 24 PPi + 24 AMP + Isotetradecanoyllipoteichoic acid (n=24), linked, D-alanine substituted  (cytosol)
   Genes: peg.818

561. anteisopentadecanoyl-lipoteichoic acid synthesis (n=24), unlinked, D-alanine substituted
   24 ATP + H+ + 24 D-Alanine + Anteisopentadecanoyllipoteichoic acid (n=24), linked, unsubstituted -> 24 PPi + 24 AMP + Anteisopentadecanoyllipoteichoic acid (n=24), linked, D-alanine substituted  (cytosol)
   Genes: peg.818

562. D-AlanineD-Alanine ligase (ADP-forming), EC 6.3.2.4
   ATP + 2 D-Alanine -> ADP + Phosphate + H+ + Ala-Ala  (cytosol)
   Genes: peg.1953

563. UDP-N-acetylmuramoyl-L-alanyl-D-glutamyl-meso-2,6-, EC 6.3.2.15
   ATP + Ala-Ala + UDP-N-acetylmuramoyl-L-alanyl-D-gamma-glutamyl-meso-2-6-diaminopimelate -> ADP + Phosphate + H+ + UDP-N-acetylmuramoyl-L-alanyl-D-glutamyl-6-carboxy-L-lysyl-D-alanyl- D-alanine  (cytosol)
   Genes: peg.1952

564. palmitoyl-lipoteichoic acid synthesis (n=24), linked, glucose substituted, EC 2.4.1.52
   24 UDP-glucose + Palmitoyllipoteichoic acid (n=24), linked, unsubstituted <-> 24 UDP + Palmitoyllipoteichoic acid (n=24), linked, glucose substituted  (cytosol)
   Genes: peg.537

565. Maltose-ABC transport, EC 3.6.3.18, 3.6.3.19, 3.A.1.1.-
   H2O [cytosol] + ATP [cytosol] + Maltose [extracellular] -> ADP [cytosol] + Phosphate [cytosol] + H+ [cytosol] + Maltose [cytosol]
   Genes: peg.211 and peg.212 and peg.213 and peg.214

566. Gly-Phe ABC transporters, EC 3.A.1.5.-
   H2O [cytosol] + ATP [cytosol] + Gly-Phe [extracellular] -> ADP [cytosol] + Phosphate [cytosol] + Gly-Phe [cytosol]
   Genes: (peg.205) or (peg.234) or (peg.869 and peg.870 and peg.871 and peg.872 and peg.873 and peg.874 and peg.875 and peg.876 and peg.877 and peg.878)

567. ammonium transport out via K+ antiport
   NH3 [extracellular] + K+ [cytosol] <-> NH3 [cytosol] + K+ [extracellular]
   Genes: peg.1913

568. Thiamin-ABC transport, EC 7.6.2.p
   H2O [cytosol] + ATP [cytosol] + Thiamin [extracellular] -> ADP [cytosol] + Phosphate [cytosol] + H+ [cytosol] + Thiamin [cytosol]
   Genes: peg.955 and peg.956

569. 2',3'-Cyclic AMP 3'-nucleotidohydrolase, EC 3.1.4.16
   H2O + 2',3'-Cyclic AMP -> 3'-AMP  (cytosol)
   Genes: (peg.143) or (peg.906)

570. Choline-ABC transport
   H2O [cytosol] + ATP [cytosol] + Choline [extracellular] -> ADP [cytosol] + Phosphate [cytosol] + H+ [cytosol] + Choline [cytosol]
   Genes: (peg.2319 and peg.2320 and peg.2321 and peg.2322) or (peg.2322 and peg.693 and peg.694)

571. Urea transport via facilitate diffusion
   Urea [extracellular] <-> Urea [cytosol]
   Genes: peg.2162

572. Agmatine amidinohydrolase, EC 3.5.3.11
   H2O + Agmatine <-> Urea + Putrescine  (cytosol)
   Genes: GAPFILLING

573. (S)-3-Hydroxydodecanoyl-CoA hydro-lyase, EC 4.2.1.17
   (S)-3-Hydroxydodecanoyl-CoA <-> H2O + (2E)-Dodecenoyl-CoA  (cytosol)
   Genes: peg.229

574. acyl-CoA dehydrogenase (dodecanoyl-CoA), EC 1.3.99.3
   NADH + H+ + (2E)-Dodecenoyl-CoA -> NAD + Lauroyl-CoA  (cytosol)
   Genes: (peg.173) or (peg.2160)

575. Putrescine-ABC transport, EC 3.6.3.31
   H2O [cytosol] + ATP [cytosol] + Putrescine [extracellular] -> ADP [cytosol] + Phosphate [cytosol] + H+ [cytosol] + Putrescine [cytosol]
   Genes: peg.979 and peg.980 and peg.981 and peg.982

576. Cobalamin uptake in via ABC transport, EC 3.6.3.33
   H2O [cytosol] + ATP [cytosol] + Vitamin B12r [extracellular] -> ADP [cytosol] + Phosphate [cytosol] + H+ [cytosol] + Vitamin B12r [cytosol]
   Genes: peg.581

577. (S)-Hydroxyoctanoyl-CoA hydro-lyase, EC 4.2.1.17
   (S)-Hydroxyoctanoyl-CoA <-> H2O + (2E)-Octenoyl-CoA  (cytosol)
   Genes: peg.229

578. acyl-CoA dehydrogenase (octanoyl-CoA), EC 1.3.99.3
   NADH + H+ + (2E)-Octenoyl-CoA -> NAD + Octanoyl-CoA  (cytosol)
   Genes: (peg.173) or (peg.2160)

579. (S)-Dihydroorotate:oxygen oxidoreductase, EC 1.3.3.1
   O2 + S-Dihydroorotate -> H2O2 + Orotate  (cytosol)
   Genes: peg.2462

580. (S)-3-Hydroxytetradecanoyl-CoA:NAD+ oxidoreductase, EC 1.1.1.35
   NAD + (S)-3-Hydroxytetradecanoyl-CoA <-> NADH + H+ + 3-Oxotetradecanoyl-CoA  (cytosol)
   Genes: (peg.2223) or (peg.229)

581. Dipeptide transport via ABC system (ala-thr), EC 3.A.1.5.-
   H2O [cytosol] + ATP [cytosol] + ala-L-Thr-L [extracellular] -> ADP [cytosol] + Phosphate [cytosol] + H+ [cytosol] + ala-L-Thr-L [cytosol]
   Genes: (peg.205) or (peg.234) or (peg.869 and peg.870 and peg.871 and peg.872 and peg.873 and peg.874 and peg.875 and peg.876 and peg.877 and peg.878)

582. D-Methionine-ABC transport, EC 7.4.2.j
   H2O [cytosol] + ATP [cytosol] + D-Methionine [extracellular] -> ADP [cytosol] + Phosphate [cytosol] + H+ [cytosol] + D-Methionine [cytosol]
   Genes: peg.2328

583. Dipeptide transport via ABC system (gly-pro-L), EC 3.A.1.5.-
   H2O [cytosol] + ATP [cytosol] + gly-pro-L [extracellular] -> ADP [cytosol] + Phosphate [cytosol] + H+ [cytosol] + gly-pro-L [cytosol]
   Genes: (peg.205) or (peg.234) or (peg.869 and peg.870 and peg.871 and peg.872 and peg.873 and peg.874 and peg.875 and peg.876 and peg.877 and peg.878)

584. aminopeptidase
   H2O + gly-pro-L -> Glycine + H+ + L-Proline  (cytosol)
   Genes: (peg.1405) or (peg.1757) or (peg.2679) or (peg.825)

585. isohexadecanoyl-lipoteichoic acid synthesis (n=24), linked, glucose substituted, EC 2.4.1.52
   24 UDP-glucose + Isohexadecanoyllipoteichoic acid (n=24), linked, unsubstituted <-> 24 UDP + Isohexadecanoyllipoteichoic acid (n=24), linked, glucose substituted  (cytosol)
   Genes: peg.537

586. L-Glutamate-ABC transport, EC 3.6.3.21
   H2O [cytosol] + ATP [cytosol] + L-Glutamate [extracellular] -> ADP [cytosol] + Phosphate [cytosol] + L-Glutamate [cytosol] + H+ [cytosol]
   Genes: peg.2672

587. anteisoheptadecanoyl-UDP-glucosyltransferase (monoglucosyl)
   UDP-glucose + 1,2-Dianteisoheptadecanoyl-sn-glycerol <-> UDP + Monoglucosyl-1,2 dianteisoheptadecanoylglycerol  (cytosol)
   Genes: peg.899

588. anteisoheptadecanoyl-UDP-glucosyltransferase (diglucosyl)
   UDP-glucose + Monoglucosyl-1,2 dianteisoheptadecanoylglycerol <-> UDP + Diglucosyl-1,2 dianteisoheptadecanoylglycerol  (cytosol)
   Genes: peg.899

589. anteisoheptadecanoyl-lipoteichoic acid synthesis (n=24), linked, unsubstituted, EC 2.7.8.12
   24 CDPglycerol + Diglucosyl-1,2 dianteisoheptadecanoylglycerol <-> 24 CMP + Anteisoheptadecanoyllipoteichoic acid (n=24), linked, unsubstituted  (cytosol)
   Genes: INITIALGAPFILLING

590. anteisoheptadecanoyl-lipoteichoic acid synthesis (n=24), linked, glucose substituted, EC 2.4.1.52
   24 UDP-glucose + Anteisoheptadecanoyllipoteichoic acid (n=24), linked, unsubstituted <-> 24 UDP + Anteisoheptadecanoyllipoteichoic acid (n=24), linked, glucose substituted  (cytosol)
   Genes: peg.537

591. anteisoheptadecanoyl-lipoteichoic acid synthesis (n=24), linked, N-acetylglucosamine substituted, EC 2.7.8.-
   24 UDP-N-acetylglucosamine + Anteisoheptadecanoyllipoteichoic acid (n=24), linked, unsubstituted <-> 24 UDP + Anteisoheptadecanoyllipoteichoic acid (n=24), linked, N-acetyl-D-glucosamine  (cytosol)
   Genes: peg.718

592. hydrogenase (ubiquinone-8: 2 protons), EC 1.18.99.1
   2 H+ [cytosol] + H2 [cytosol] + Ubiquinone-8 [cytosol] -> 2 H+ [extracellular] + Ubiquinol-8 [cytosol]
   Genes: peg.966

593. Nicotinamide ribonucleotide phosphohydrolase, EC 3.1.3.5
   H2O + Nicotinamide ribonucleotide -> Phosphate + H+ + N-Ribosylnicotinamide  (cytosol)
   Genes: (peg.23) or (peg.806)

594. Pyrophosphate phosphohydrolase, EC 3.6.1.1
   H2O + PPi -> 2 Phosphate + 2 H+  (cytosol)
   Genes: peg.1788

595. isopentadecanoyl-lipoteichoic acid synthesis (n=24), linked, N-acetylglucosamine substituted, EC 2.7.8.-
   24 UDP-N-acetylglucosamine + Isopentadecanoyllipoteichoic acid (n=24), linked, unsubstituted <-> 24 UDP + Isopentadecanoyllipoteichoic acid (n=24), linked, N-acetyl-D-glucosamine  (cytosol)
   Genes: peg.718

596. PIt6, EC 2.A.20.-.-
   Phosphate [cytosol] + H+ [cytosol] -> Phosphate [extracellular] + H+ [extracellular]
   Genes: peg.635

597. isotetradecanoyl-lipoteichoic acid synthesis (n=24), linked, glucose substituted, EC 2.4.1.52
   24 UDP-glucose + Isotetradecanoyllipoteichoic acid (n=24), linked, unsubstituted <-> 24 UDP + Isotetradecanoyllipoteichoic acid (n=24), linked, glucose substituted  (cytosol)
   Genes: peg.537

598. O-Succinylbenzoyl-CoA 1,4-dihydroxy-2-naphthoate-lyase, EC 4.1.3.36
   Succinylbenzoyl-CoA -> CoA + 1-4-Dihydroxy-2-naphthoate  (cytosol)
   Genes: peg.926

599. salicylate,NADH:oxygen oxidoreductase, EC 1.14.13.1
   NADH + O2 + 2 H+ + m-Cresotic acid -> H2O + NAD + CO2 + 4-Methylcatechol  (cytosol)
   Genes: peg.2181

600. Dipeptide transport via ABC system (ala-gln), EC 3.6.3.23, 3.A.1.5.-
   H2O [cytosol] + ATP [cytosol] + Ala-Gln [extracellular] -> ADP [cytosol] + Phosphate [cytosol] + H+ [cytosol] + Ala-Gln [cytosol]
   Genes: (peg.205) or (peg.234) or (peg.869 and peg.870 and peg.871 and peg.872 and peg.873 and peg.874 and peg.875 and peg.876 and peg.877 and peg.878)

601. D-gluconate transport via proton symport
   H+ [extracellular] + GLCN [extracellular] <-> H+ [cytosol] + GLCN [cytosol]
   Genes: peg.2378

602. riboflavin transport in/out via proton symport
   H+ [extracellular] + Riboflavin [extracellular] <-> H+ [cytosol] + Riboflavin [cytosol]
   Genes: peg.1361

603. L-valine transport in via proton symport
   H+ [extracellular] + L-Valine [extracellular] <-> H+ [cytosol] + L-Valine [cytosol]
   Genes: (peg.1282) or (peg.184) or (peg.301)

604. AMID5, EC 3.5.1.4
   H2O + Acrylamide -> NH3 + Acrylate  (cytosol)
   Genes: peg.1904

605. ATP phosphohydrolase (protein-secreting), EC 3.6.1.3
   H2O + ATP -> ADP + Phosphate + H+  (cytosol)
   Genes: none (spontaneous)

606. 2-Oxo-4-methyl-3-carboxypentanoate decarboxylation
   H+ + 2-isopropyl-3-oxosuccinate -> CO2 + 4MOP  (cytosol)
   Genes: none (spontaneous)

607. rxn04132
   H2O + 5-Hydroxyisourate -> CO2 + (R)-Allantoin  (cytosol)
   Genes: none (spontaneous)

608. rxn04133
   H2O + 5-Hydroxyisourate -> CO2 + Allantoin  (cytosol)
   Genes: none (spontaneous)

609. H2Ot5
   H2O [cytosol] -> H2O [extracellular]
   Genes: none (spontaneous)

610. CO2 transport via diffusion
   CO2 [extracellular] <-> CO2 [cytosol]
   Genes: none (spontaneous)

611. O2 transport via diffusion
   O2 [extracellular] <-> O2 [cytosol]
   Genes: none (spontaneous)

612. L-glutamate 5-semialdehyde dehydratase (spontaneous)
   L-Glutamate5-semialdehyde -> H2O + H+ + 1-Pyrroline-5-carboxylate  (cytosol)
   Genes: none (spontaneous)

613. rxn05116
   H+ + 2-Amino-3-oxo-4-phosphonooxybutyrate -> CO2 + 3-Amino-2-oxopropyl phosphate  (cytosol)
   Genes: none (spontaneous)

614. rxn03012, EC 3.5.99.-
   L-2-Amino-6-oxopimelate -> H2O + H+ + tetrahydrodipicolinate  (cytosol)
   Genes: none (spontaneous)

615. carbamate hydro-lyase, EC 4.2.1.104
   2 H+ + Carbamate <-> CO2 + NH3  (cytosol)
   Genes: none (spontaneous)

616. L-2-amino-3-oxobutanoate decarboxylation (spontaneous)
   H+ + L-2-Amino-acetoacetate -> CO2 + Aminoacetone  (cytosol)
   Genes: none (spontaneous)

617. rxn04457
   H+ + 5-Hydroxy-2-oxo-4-ureido-2,5-dihydro-1H-imidazole-5-carboxylate -> CO2 + (R)-Allantoin  (cytosol)
   Genes: none (spontaneous)

618. rxn04456, EC 4.1.1.-
   H+ + 5-Hydroxy-2-oxo-4-ureido-2,5-dihydro-1H-imidazole-5-carboxylate -> CO2 + Allantoin  (cytosol)
   Genes: none (spontaneous)

619. 2-Aminoadipate 6-semialdehyde, EC 1.4.1.18
   2-Aminoadipate 6-semialdehyde -> H2O + H+ + delta1-Piperideine-6-L-carboxylate  (cytosol)
   Genes: none (spontaneous)

620. 6-Amino-2-oxohexanoate cyclation
   2-Oxo-6-aminocaproate -> H2O + H+ + delta1-Piperideine-2-carboxylate  (cytosol)
   Genes: none (spontaneous)

621. sulfate transport in via proton symport, EC 2.A.53.-.-
   Sulfate [extracellular] + H+ [extracellular] <-> Sulfate [cytosol] + H+ [cytosol]
   Genes: UNIVERSAL

622. chlorideion transport out via diffusion
   Cl- [extracellular] <-> Cl- [cytosol]
   Genes: UNIVERSAL

623. magnesium transport via ABC system, EC 3.6.3.2, 7.2.2.m
   H2O [cytosol] + ATP [cytosol] + Mg_Mg [extracellular] -> ADP [cytosol] + Phosphate [cytosol] + H+ [cytosol] + Mg_Mg [cytosol]
   Genes: UNIVERSAL

624. Fe3+-ABC transport, EC 3.6.3.30, 7.2.2.e
   H2O [cytosol] + ATP [cytosol] + fe3 [extracellular] -> ADP [cytosol] + Phosphate [cytosol] + H+ [cytosol] + fe3 [cytosol]
   Genes: UNIVERSAL

625. L-Histidinol-phosphate phosphohydrolase, EC 3.1.3.15
   H2O + L-histidinol-phosphate -> Phosphate + H+ + L-Histidinol  (cytosol)
   Genes: GAPFILLING

626. Coproporphyrinogen:oxygen oxidoreductase(decarboxylating), EC 1.3.3.3
   O2 + 2 H+ + CoproporphyrinogenIII <-> 2 H2O + 2 CO2 + ProtoporphyrinogenIX  (cytosol)
   Genes: GAPFILLING

627. 5-Methylthio-D-ribose transport in/out via proton symport
   H+ [extracellular] + 5-Methylthio-D-ribose [extracellular] <-> H+ [cytosol] + 5-Methylthio-D-ribose [cytosol]
   Genes: GAPFILLING

628. 4-amino-5-hydroxymethyl-2-methylpyrimidine synthetase
   H2O + AIR <-> 0.5 O2 + Phosphate + 2 H+ + Glycolaldehyde + Toxopyrimidine  (cytosol)
   Genes: GAPFILLING

629. glycolaldehyde:NAD+ oxidoreductase, EC 1.2.1.21
   H2O + NAD + Glycolaldehyde <-> NADH + 2 H+ + Glycolate  (cytosol)
   Genes: GAPFILLING

630. calcium transport via ABC system, EC 3.6.3.-
   H2O [cytosol] + ATP [cytosol] + Ca2+ [extracellular] -> ADP [cytosol] + Phosphate [cytosol] + Ca2+ [cytosol] + H+ [cytosol]
   Genes: AUTOCOMPLETION

631. D-ribose transport out via ABC system, EC 3.A.1.2.-
   H2O [cytosol] + ATP [cytosol] + D-Ribose [cytosol] -> ADP [cytosol] + Phosphate [cytosol] + H+ [cytosol] + D-Ribose [extracellular]
   Genes: peg.266

632. D-Ribose ABC transport, EC 3.6.3.17
   H2O [cytosol] + ATP [cytosol] + D-Ribose [extracellular] -> ADP [cytosol] + Phosphate [cytosol] + H+ [cytosol] + D-Ribose [cytosol]
   Genes: peg.266 and peg.267

633. Copper transport via ABC system
   H2O [cytosol] + ATP [cytosol] + Cu2+ [extracellular] -> ADP [cytosol] + Phosphate [cytosol] + Cu2+ [cytosol] + H+ [cytosol]
   Genes: peg.2430

634. Copper export via ATPase, EC 3.6.3.-, 3.6.3.4, 3.A.3.-.-
   H2O [cytosol] + ATP [cytosol] + Cu2+ [cytosol] -> ADP [cytosol] + Phosphate [cytosol] + Cu2+ [extracellular] + H+ [cytosol]
   Genes: peg.2430